Glyoxylate and dicarboxylate metabolism in Staphylococcus aureus subsp aureus TCH130
Subsystem of AGORA2 Staphylococcus aureus subsp aureus TCH130, a genome-scale metabolic model of Staphylococcus aureus subsp aureus TCH130, version 2.01. It holds 7 reactions and 9 genes.

1. Formate Dehydrogenase (FDH), EC 1.2.1.2
   Formate + Nicotinamide adenine dinucleotide => Carbon dioxide + Nicotinamide adenine dinucleotide - reduced  (cytosol)
   Genes: HMPREF0774_RS06790 or HMPREF0774_RS15355 or HMPREF0774_RS06940

2. Glycoaldehyde:CO2 ligase (GCALDL), EC 4.1.1.40
   Carbon dioxide + glycolaldehyde => proton + 3-hydroxypyruvate  (cytosol)

3. glu-L[c]:ferredoxin oxidoreductase (transaminating) (GLFRDO), EC 1.4.7.1
   Oxidized ferredoxin + 2 L-glutamate <=> 2-Oxoglutarate + Reduced ferredoxin + L-glutamine  (cytosol)
   Genes: 548474.3.418_5.peg

4. Glyoxylate Oxidase (GLXO1)
   glyoxylate + Water + Nicotinamide adenine dinucleotide => 2 proton + Nicotinamide adenine dinucleotide - reduced + oxalate(2-)  (cytosol)
   Genes: HMPREF0774_RS13520 or HMPREF0774_RS16890

5. Glycolate dehydrogenase (NAD) (GLYCLTDx), EC 1.1.1.26
   glyoxylate + proton + Nicotinamide adenine dinucleotide - reduced => glycolate + Nicotinamide adenine dinucleotide  (cytosol)
   Genes: (HMPREF0774_RS10995 or HMPREF0774_RS06815) and (HMPREF0774_RS10995 or HMPREF0774_RS06815)

6. Glycolate Dehydrogenase (NADP) (GLYCLTDy), EC 1.1.1.79
   glyoxylate + proton + Nicotinamide adenine dinucleotide phosphate - reduced => glycolate + Nicotinamide adenine dinucleotide phosphate  (cytosol)
   Genes: (HMPREF0774_RS06815 or HMPREF0774_RS10995) and (HMPREF0774_RS10995 or HMPREF0774_RS06815)

7. Phosphoglycolate Phosphatase (PGLYCP), EC 3.1.3.18
   2-phosphonatoglycolate(3-) + Water => glycolate + hydrogenphosphate  (cytosol)
   Genes: HMPREF0774_RS06740